PEPTIDOGLYCANSYN-PWY2 in an organism or community that the file does not name
Subsystem of MGYG000317366.gff (ParkinsonLab/ChickenGIT_modeling), a genome-scale metabolic model of an organism or community that the file does not name. It holds 14 reactions and 12 genes.

reaction | equation | compartment | EC | gene rule | PMID
rxn00193_c0: glutamate racemase | L-Glutamate <=> D-Glutamate | cytosol | 5.1.1.3 | MGYG000317366_5_27377_28159 | -
rxn02008_c0: UDP-N-acetylmuramoyl-L-alanine:D-glutamate ligase(ADP-forming) | ATP + D-Glutamate + UDP-N-acetylmuramoyl-L-alanine => Phosphate + H+ + ADP + UDP-N-acetylmuramoyl-L-alanyl-D-glutamate | cytosol | 6.3.2.9 | MGYG000317366_2_50411_51784 | -
rxn02011_c0: UDP-N-acetylmuramoyl-L-alanyl-D-glutamate:(L)-meso-2,6-diaminoheptanedioate gamma-ligase (ADP-forming) | ATP + meso-2,6-Diaminopimelate + UDP-N-acetylmuramoyl-L-alanyl-D-glutamate => Phosphate + H+ + ADP + UDP-N-acetylmuramoyl-L-alanyl-D-gamma-glutamyl-meso-2-6-diaminopimelate | cytosol | 6.3.2.13 | MGYG000317366_17_2651_4099 or MGYG000317366_1_21820_20396 | -
rxn03164_c0: UDP-N-acetylmuramoyl-L-alanyl-D-glutamyl-meso-2,6-diaminoheptanedioate:D-alanyl-D-alanine ligase(ADP-forming) | ATP + Ala-Ala + UDP-N-acetylmuramoyl-L-alanyl-D-gamma-glutamyl-meso-2-6-diaminopimelate => Phosphate + H+ + ADP + UDP-N-acetylmuramoyl-L-alanyl-D-glutamyl-6-carboxy-L-lysyl-D-alanyl- D-alanine | cytosol | 6.3.2.10 | MGYG000317366_27_8958_7618 | -
rxn03904_c0: UDP-N-acetylmuramoyl-L-alanyl-gamma-D-glutamyl-meso-2,6-diaminopimeloyl-D-alanyl-D-alanine:undecaprenyl-phosphate phospho-N-acetylmuramoyl-pentapeptide-transferase | UDP-N-acetylmuramoyl-L-alanyl-D-glutamyl-6-carboxy-L-lysyl-D-alanyl- D-alanine + Undecaprenylphosphate <=> UMP + Undecaprenyl-diphospho-N-acetylmuramoyl-L-alanyl-D-glutamyl-meso-2-6-diaminopimeloyl-D-alanyl-D-alanine | cytosol | 2.7.8.13 | MGYG000317366_17_4261_5211 | -
rxn03903_c0: UDPMurAc(oyl-L-Ala-D-gamma-Glu-L-Lys-D-Ala-D-Ala):undecaprenyl-phosphate phospho-N-acetylmuramoyl-pentapeptide-transferase | Undecaprenylphosphate + UDPMurAc(oyl-L-Ala-D-gamma-Glu-L-Lys-D-Ala-D-Ala) <=> UMP + MurAc(oyl-L-Ala-D-gamma-Glu-L-Lys-D-Ala-D-Ala)-diphospho- undecaprenol | cytosol | 2.7.8.13 | MGYG000317366_17_4261_5211 | -
rxn03933_c0: UDP-N-acetyl-D-glucosamine:N-acetyl-alpha-D-muramyl(oyl-L-Ala-gamma-D-Glu-L-Lys-D-Ala-D-Ala)-diphosphoundecaprenol 4-beta-N-acetylglucosaminlytransferase | UDP-N-acetylglucosamine + MurAc(oyl-L-Ala-D-gamma-Glu-L-Lys-D-Ala-D-Ala)-diphospho- undecaprenol <=> UDP + Undecaprenyl-diphospho-N-acetylmuramoyl-(N-acetylglucosamine)-L-alanyl-gamma-D-glutamyl-L-lysyl-D-alanyl-D-alanine | cytosol | 2.4.1.227 | MGYG000317366_17_6438_7550 | -
rxn03408_c0: UDP-N-acetyl-D-glucosamine:undecaprenyl-diphospho-N-acetylmuramoyl-L-alanyl-gamma-D-glutamyl-meso-2,6-diaminopimeloyl-D-alanyl-D-alanine 4-beta-N-acetylglucosaminlytransferase | UDP-N-acetylglucosamine + Undecaprenyl-diphospho-N-acetylmuramoyl-L-alanyl-D-glutamyl-meso-2-6-diaminopimeloyl-D-alanyl-D-alanine <=> UDP + Undecaprenyl-diphospho-N-acetylmuramoyl--N-acetylglucosamine-L-ala-D-glu-meso-2-6-diaminopimeloyl-D-ala-D-ala | cytosol | 2.4.1.227 | MGYG000317366_17_6438_7550 | -
rxn00461_c0: Phosphoenolpyruvate:UDP-N-acetyl-D-glucosamine 1-carboxyvinyl-transferase | Phosphoenolpyruvate + UDP-N-acetylglucosamine => Phosphate + UDP-N-acetylglucosamine enolpyruvate | cytosol | 2.5.1.7 | MGYG000317366_14_10602_9382 or MGYG000317366_33_4664_5917 | -
rxn02284_c0: UDP-N-acetylmuramate:NADP+ oxidoreductase | H+ + NADH + UDP-N-acetylglucosamine enolpyruvate => NAD + UDP-MurNAc | cytosol | 1.3.1.98, 1.1.1.158 | MGYG000317366_7_4104_5069 | -
rxn02286_c0: UDP-N-acetylmuramate:L-alanine ligase (ADP-forming) | ATP + L-Alanine + UDP-MurNAc => Phosphate + H+ + ADP + UDP-N-acetylmuramoyl-L-alanine | cytosol | 6.3.2.8 | MGYG000317366_35_666_2015 | -
rxn02285_c0: UDP-N-acetylmuramate:NADP+ oxidoreductase | H+ + NADPH + UDP-N-acetylglucosamine enolpyruvate => NADP + UDP-MurNAc | cytosol | 1.3.1.98, 1.1.1.158 | MGYG000317366_7_4104_5069 | -
rxn00851_c0: D-AlanineD-Alanine ligase (ADP-forming) | ATP + 2 D-Alanine => Phosphate + H+ + ADP + Ala-Ala | cytosol | 6.3.2.4 | MGYG000317366_27_7566_6457 | -
rxn03140_c0: UDP-N-acetylmuramoyl-L-alanyl-D-glutamyl-L-lysine:alanyl-D-alanine ligase (ADP-forming) | ATP + Ala-Ala + UDP-N-acetylmuramoyl-L-alanyl-D-glutamyl-L-lysine => Phosphate + H+ + ADP + UDP-N-acetylmuramoyl-L-alanyl-D-glutamyl-L-lysyl-D-alanyl-D-alanine | cytosol | 6.3.2.10 | MGYG000317366_27_8958_7618 | -

Genes: MGYG000317366_5_27377_28159, MGYG000317366_14_10602_9382, MGYG000317366_33_4664_5917, MGYG000317366_27_7566_6457, MGYG000317366_2_50411_51784, MGYG000317366_17_2651_4099, MGYG000317366_1_21820_20396, MGYG000317366_7_4104_5069, MGYG000317366_35_666_2015, MGYG000317366_27_8958_7618, MGYG000317366_17_6438_7550, MGYG000317366_17_4261_5211